A KEGG organism pathway
Organism: Mycobacterium intracellulare subsp. chimaera (Prokaryotes > Bacteria > Actinomycetota > Mycobacterium)
Derived from the reference map by orthology, which does not show that the pathway is active here.

Reactions
  Sedoheptulose 7-phosphate <=> D-glycero-beta-D-manno-Heptose 7-phosphate (R05645, EC 5.3.1.28). Catalysed by D-sedoheptulose 7-phosphate isomerase: AN480_28615, AN480_06110.
  D-glycero-beta-D-manno-Heptose 1,7-bisphosphate => D-glycero-beta-D-manno-Heptose 1-phosphate. D-glycero-beta-D-manno-Heptose 1,7-bisphosphate + H2O <=> D-glycero-beta-D-manno-Heptose 1-phosphate + Orthophosphate (R05647, EC 3.1.3.82). Catalysed by D-glycero-D-manno-heptose 1,7-bisphosphate phosphatase: AN480_06115.
  Sedoheptulose 7-phosphate <=> D-glycero-alpha-D-manno-Heptose 7-phosphate (R09769, EC 5.3.1.28). Catalysed by D-sedoheptulose 7-phosphate isomerase: AN480_28615, AN480_06110.
  D-glycero-alpha-D-manno-Heptose 7-phosphate => D-glycero-alpha-D-manno-Heptose 1,7-bisphosphate. D-glycero-alpha-D-manno-Heptose 7-phosphate + ATP <=> D-glycero-alpha-D-manno-Heptose 1,7-bisphosphate + ADP (R09770, EC 2.7.1.168). Catalysed by D-glycero-alpha-D-manno-heptose-7-phosphate kinase: AN480_06105.
  D-glycero-alpha-D-manno-Heptose 1,7-bisphosphate => D-glycero-alpha-D-manno-Heptose 1-phosphate. D-glycero-alpha-D-manno-Heptose 1,7-bisphosphate + H2O <=> D-glycero-alpha-D-manno-Heptose 1-phosphate + Orthophosphate (R09771, EC 3.1.3.83). Catalysed by D-glycero-D-manno-heptose 1,7-bisphosphate phosphatase: AN480_06115.

Name of this pathway: Lipopolysaccharide biosynthesis - Mycobacterium intracellulare subsp. chimaera
KEGG pathway mchi00540
Class: Metabolism > Glycan biosynthesis and metabolism
